Butanoate metabolism in Enterococcus gallinarum EG2
Subsystem of AGORA2 Enterococcus gallinarum EG2, a genome-scale metabolic model of Enterococcus gallinarum EG2, version 2.01. It holds 3 reactions and 2 genes.

reaction | equation | compartment | EC | gene rule | PMID
acetolactate decarboxylase | (S)-2-Acetolactate + H+ => (R)-Acetoin + CO2 | cytosol | 4.1.1.5 | g.2381.peg.1980 | -
acetoin dehydrogenase complex | (R)-Acetoin + CoA + NAD+ <=> Acetaldehyde + Acetyl-CoA + H+ + NADH | cytosol | 2.3.1.190 | - | -
R R butanediol dehydrogenase | R R 2 3 Butanediol + NAD+ <=> (R)-Acetoin + H+ + NADH | cytosol | 1.1.1.4 | g.2381.peg.557 | -

Genes: g.2381.peg.1980, g.2381.peg.557